One subsystem of blankName (saracardoso/Metabolic_Models), a genome-scale metabolic model of Homo sapiens: 169 reactions and 205 genes.

reaction | equation | compartment | EC | gene rule | PMID
MAR01084 | H+ + leukotriene C4 -> 5-L-gamma-glutamyl + LTD4 | extracellular | 2.3.2.2 | GGT5 or GGT1 or GGTLC2 or GGT7 or GGT2P or GGTLC1 or GGT6 | 6122208 Closed in the default model.
MAR01085 | H2O + LTD4 -> glycine + leukotriene E4 | extracellular | 3.4.13.19 | DPEP1 or DPEP3 or DPEP2 | 3563417, 6293969 Closed in the default model.
MAR01088 | CoA + H+ + N-acetyl-LTE4 <-> acetyl-CoA + leukotriene E4 | cytosol | 2.3.1.- | ZDHHC6 or HHAT or LPCAT2 or NAT14 or SH3GLB1 or ZDHHC8 or PNPLA3 or NAA10 or PORCN or ZDHHC15 or PLA2G15 or ZDHHC2 or YKT6 or NAT9 or NAA40 or LPCAT3 or NAA50 or NAA60 or LPGAT1 or MBOAT7 or PLAAT2 or NAT10 or ZDHHC4 or ESCO1 or MBOAT2 or NAT8 or LIPT1 or LPCAT1 or ZDHHC7 or ZDHHC5 or ZDHHC1 or ZDHHC12 or ZDHHC3 or ZDHHC19 or NAT16 or ZDHHC16 or ESCO2 or MBOAT1 or LCLAT1 or NAA20 or ZDHHC24 or ZDHHC14 or ZDHHC21 or LPCAT4 or ZDHHC13 or ZDHHC22 or MBOAT4 or ZDHHC20 or DGAT2L6 or ZDHHC23 or SATL1 or ZDHHC17 or ZDHHC9 or ZDHHC11 or GLYATL3 or ZDHHC18 or ZDHHC11B or NAA80 | 9870464, 9755286, 10833489, 9526099
MAR01087 | H+ + leukotriene E4 -> 11-trans-LTE4 | cytosol | - | - | -
MAR01091 | CoA + H+ + N-acetyl-LTE4 <-> acetyl-CoA + leukotriene E4 | nucleus | 2.3.1.- | ZDHHC6 or HHAT or LPCAT2 or NAT14 or SH3GLB1 or ZDHHC8 or PNPLA3 or NAA10 or PORCN or ZDHHC15 or PLA2G15 or ZDHHC2 or YKT6 or NAT9 or NAA40 or LPCAT3 or NAA50 or NAA60 or LPGAT1 or MBOAT7 or PLAAT2 or NAT10 or ZDHHC4 or ESCO1 or MBOAT2 or NAT8 or LIPT1 or LPCAT1 or ZDHHC7 or ZDHHC5 or ZDHHC1 or ZDHHC12 or ZDHHC3 or ZDHHC19 or NAT16 or ZDHHC16 or ESCO2 or MBOAT1 or LCLAT1 or NAA20 or ZDHHC24 or ZDHHC14 or ZDHHC21 or LPCAT4 or ZDHHC13 or ZDHHC22 or MBOAT4 or ZDHHC20 or DGAT2L6 or ZDHHC23 or SATL1 or ZDHHC17 or ZDHHC9 or ZDHHC11 or GLYATL3 or ZDHHC18 or ZDHHC11B or NAA80 | 9870464, 9755286, 10833489, 9526099
MAR01093 | 5,6-epoxytetraene + H2O + NADP+ <-> H+ + leukotriene A4 + NADPH + O2 | cytosol | 1.13.11.31, 1.13.11.34 | ALOX5 or ALOX12 | 10224163, 9870464, 11323741
MAR01080 | H2O + leukotriene A4 -> leukotriene B4 | cytosol | 3.3.2.6, 3.4.11.6 | LTA4H or RNPEP | 6490615, 2995393
MAR01100 | leukotriene B4 + NAD+ -> 12-keto-LTB4 + H+ + NADH | cytosol | 1.1.1.184 | DHRS4 or CBR1 or CBR3 | 9862787, 11368003, 9799565
MAR01107 | 12-keto-LTB4 + H+ + NADPH + O2 -> 12-oxo-20-hydroxy-LTB4 + H2O + NADP+ | cytosol | 1.14.13.30 | CYP4F11 or CYP4F22 or CYP4F2 or CYP4F8 or CYP4F3 | 9799565, 9862787, 11368003
MAR01109 | 12-oxo-20-hydroxy-LTB4 + H+ + NADPH + O2 -> 12-oxo-20-dihydroxy-LTB4 + H2O + NADP+ | cytosol | 1.14.13.30 | CYP4F11 or CYP4F22 or CYP4F2 or CYP4F8 or CYP4F3 | 9799565, 9862787, 11368003
MAR01111 | 12-oxo-20-dihydroxy-LTB4 + H+ + NADPH + O2 -> 12-oxo-20-trihydroxy-LTB4 + H2O + NADP+ | cytosol | 1.14.13.30 | CYP4F11 or CYP4F22 or CYP4F2 or CYP4F8 or CYP4F3 | 9799565, 9862787, 11368003
MAR01114 | 12-oxo-20-carboxy-LTB4 + H+ + H2O <-> 12-oxo-20-trihydroxy-LTB4 | cytosol | - | - | 9799565, 9862787, 11368003
MAR01113 | 12,20-dioxo-LTB4 + H2O <-> 12-oxo-20-dihydroxy-LTB4 | cytosol | - | - | 9799565, 9862787, 11368003
MAR01119 | 12-keto-LTB4 + GSH <-> 12-oxo-c-LTB3 | cytosol | 2.5.1.18 | MGST1 or GSTO2 or GSTP1 or MGST2 or GSTT2 or GSTZ1 or GSTT2B or GSTM1 or GSTM5 or GSTM3 or MGST3 or PTGES or GSTO1 or HPGDS or GSTM4 or GSTA4 or GSTA3 or GSTA5 or GSTK1 or GSTM2 or GSTA1 or GSTA2 | 8244977
MAR01123 | 10,11-dihydro-12R-hydroxy-LTC4 + NADP+ <-> 12-oxo-c-LTB3 + H+ + NADPH | cytosol | 1.1.1.184 | DHRS4 or CBR1 or CBR3 | 8244977
MAR01228 | 12-keto-LTB4 + H+ + NADH -> 10,11-dihydro-12-oxo-LTB4 + NAD+ | cytosol | 1.3.1.- | PTGR1 or HSD17B12 or TECRL | 9862787, 8244977 Closed in the default model.
MAR01231 | 10,11-dihydro-12-oxo-LTB4 + H+ + NADPH -> 10,11-dihydro-LTB4 + NADP+ | cytosol | 1.1.1.184 | DHRS4 or CBR1 or CBR3 | 9862787, 8244977 Closed in the default model.
MAR01234 | 10,11-dihydro-LTB4 + H+ + NADPH + O2 -> 20-OH-10,11-dihydro-LTB4 + H2O + NADP+ | cytosol | 1.14.13.30 | CYP4F11 or CYP4F22 or CYP4F2 or CYP4F8 or CYP4F3 | 9862787, 8244977 Closed in the default model.
MAR01236 | 20-OH-10,11-dihydro-LTB4 + H+ + NADPH + O2 -> 10,11-dihydro-20-dihydroxy-LTB4 + H2O + NADP+ | cytosol | 1.14.13.30 | CYP4F11 or CYP4F22 or CYP4F2 or CYP4F8 or CYP4F3 | 9862787, 8244977
MAR01238 | 10,11-dihydro-20-dihydroxy-LTB4 + H+ + NADPH + O2 -> 10,11-dihydro-20-trihydroxy-LTB4 + H2O + NADP+ | cytosol | 1.14.13.30 | CYP4F11 or CYP4F22 or CYP4F2 or CYP4F8 or CYP4F3 | 9862787, 8244977
MAR01241 | 10,11-dihydro-20-trihydroxy-LTB4 <-> 20-COOH-10,11-dihydro-LTB4 + H+ + H2O | cytosol | - | - | -
MAR01244 | 20-COOH-10,11-dihydro-LTB4 + NADP+ -> 20-COOH-LTB4 + H+ + NADPH | cytosol | 1.1.1.184 | DHRS4 or CBR1 or CBR3 | 9862787, 8847485 Closed in the default model.
MAR01132 | 20-COOH-LTB4 + 2 H+ + NADH <-> 20-oxo-LTB4 + H2O + NAD+ | cytosol | 1.2.1.3 | ALDH3A2 or ALDH2 or ALDH1B1 or ALDH9A1 or ALDH7A1 | 9799565, 9862787, 11368003
MAR01129 | 20-OH-LTB4 + NAD+ <-> 20-oxo-LTB4 + H+ + NADH | cytosol | 1.1.1.1 | ADHFE1 or ADH6 or ADH1A or ADH7 or ADH1B or ADH5 or ADH4 or ADH1C | 9862787, 11368003, 9799565
MAR01248 | 20-COOH-LTB4 + ATP + CoA -> 20-CoA-20-oxo-LTB4 + AMP + PPi | cytosol | 6.2.1.3 | ACSL4 or ACSBG1 or ACSL3 or ACSBG2 or SLC27A2 or ACSL1 or ACSL6 or ACSL5 or MEIKIN | 9784915 Closed in the default model.
MAR01126 | H+ + leukotriene B4 + NADPH + O2 -> 20-OH-LTB4 + H2O + NADP+ | cytosol | 1.14.13.30 | CYP4F11 or CYP4F22 or CYP4F2 or CYP4F8 or CYP4F3 | -
MAR01137 | 20-OH-LTB4 + H+ + NADPH + O2 -> 20-dihydroxy-LTB4 + H2O + NADP+ | cytosol | 1.14.13.30 | CYP4F11 or CYP4F22 or CYP4F2 or CYP4F8 or CYP4F3 | 9799565, 9862787, 11368003
MAR01139 | 20-dihydroxy-LTB4 + H+ + NADPH + O2 -> 20-trihydroxy-LTB4 + H2O + NADP+ | cytosol | 1.14.13.30 | CYP4F11 or CYP4F22 or CYP4F2 or CYP4F8 or CYP4F3 | 9799565, 9862787, 11368003
MAR01081 | GSH + leukotriene A4 -> leukotriene C4 | cytosol | 4.4.1.20 | LTC4S | 8052639, 7937884
MAR04796 | H2O + leukotriene C4 -> glutamate + LTD4 | cytosol | 2.3.2.2 | GGT5 or GGT1 or GGTLC2 or GGT7 or GGT2P or GGT6 or GGTLC3 | 1968061 Closed in the default model.
MAR01092 | H2O + leukotriene A4 -> 12-epi-LTB4 | cytosol | - | - | -
MAR01096 | H+ + leukotriene A4 + NADPH + O2 -> 5,6-epoxytetraene + H2O + NADP+ | nucleus | 1.13.11.31, 1.13.11.34 | ALOX5 or ALOX12 | 10224163, 9870464, 11323741
MAR01098 | 13,14-dihydro-15-oxo-lipoxin A4 + NADP+ <-> 15-oxo-lipoxin A4 + H+ + NADPH | cytosol | 1.1.1.- | HSD17B14 or HSD3B7 or DHRS2 or HTATIP2 or RDH10 or MDH1B or RDH12 or CBR4 or CTBP1 or RDH13 or BDH2 or HSD11B1L or SDR9C7 or SDR16C5 or HSD11B2 or SDR42E2 or SDR42E1 or WWOX or AKR1C1 or ADH5 or AKR1B10 or HSD17B11 or AKR1C4 or HSD17B8 or AKR1B15 or RDH14 | 10837478
MAR01097 | 15-oxo-lipoxin A4 + H+ + NADH <-> lipoxin A4 + NAD+ | cytosol | 1.1.1.141 | HPGD | -
MAR01099 | 13,14-dihydro-15-oxo-lipoxin A4 + H+ + NADPH <-> 13,14-dihydro-lipoxin A4 + NADP+ | cytosol | 1.1.1.141 | HPGD | -
MAR01101 | leukotriene B4 + NAD+ -> 12-keto-LTB4 + H+ + NADH | mitochondria | 1.1.1.184 | DHRS4 or CBR1 or CBR3 | 9862787, 11368003, 9799565 Closed in the default model.
MAR01120 | 12-keto-LTB4 + GSH <-> 12-oxo-c-LTB3 | mitochondria | 2.5.1.18 | MGST1 or GSTO2 or GSTP1 or MGST2 or GSTT2 or GSTZ1 or GSTT2B or GSTM1 or GSTM5 or GSTM3 or MGST3 or PTGES or GSTO1 or HPGDS or GSTM4 or GSTA4 or GSTA3 or GSTA5 or GSTK1 or GSTM2 or GSTA1 or GSTA2 | 8244977
MAR01124 | 10,11-dihydro-12R-hydroxy-LTC4 + NADP+ <-> 12-oxo-c-LTB3 + H+ + NADPH | mitochondria | 1.1.1.184 | DHRS4 or CBR1 or CBR3 | 8244977
MAR01229 | 12-keto-LTB4 + H+ + NADH -> 10,11-dihydro-12-oxo-LTB4 + NAD+ | mitochondria | 1.3.1.- | PTGR1 or HSD17B12 or TECRL | 9862787, 8244977 Closed in the default model.
MAR01232 | 10,11-dihydro-12-oxo-LTB4 + H+ + NADPH -> 10,11-dihydro-LTB4 + NADP+ | mitochondria | 1.1.1.184 | DHRS4 or CBR1 or CBR3 | 9862787, 8244977 Closed in the default model.
MAR01102 | leukotriene B4 + NADP+ -> 12-keto-LTB4 + H+ + NADPH | mitochondria | 1.1.1.184 | DHRS4 or CBR1 or CBR3 | 7929234, 1326548
MAR01103 | leukotriene B4 + NAD+ -> 12-keto-LTB4 + H+ + NADH | endoplasmic reticulum | 1.1.1.184 | DHRS4 or CBR1 or CBR3 | 9862787, 11368003, 9799565
MAR01108 | 12-keto-LTB4 + H+ + NADPH + O2 -> 12-oxo-20-hydroxy-LTB4 + H2O + NADP+ | endoplasmic reticulum | 1.14.13.30 | CYP4F11 or CYP4F22 or CYP4F2 or CYP4F8 or CYP4F3 | 9799565, 9862787, 11368003
MAR01110 | 12-oxo-20-hydroxy-LTB4 + H+ + NADPH + O2 -> 12-oxo-20-dihydroxy-LTB4 + H2O + NADP+ | endoplasmic reticulum | 1.14.13.30 | CYP4F11 or CYP4F22 or CYP4F2 or CYP4F8 or CYP4F3 | 9799565, 9862787, 11368003
MAR01112 | 12-oxo-20-dihydroxy-LTB4 + H+ + NADPH + O2 -> 12-oxo-20-trihydroxy-LTB4 + H2O + NADP+ | endoplasmic reticulum | 1.14.13.30 | CYP4F11 or CYP4F22 or CYP4F2 or CYP4F8 or CYP4F3 | 9799565, 9862787, 11368003
MAR01115 | 12-oxo-20-carboxy-LTB4 + H+ + H2O <-> 12-oxo-20-trihydroxy-LTB4 | endoplasmic reticulum | - | - | 9799565, 9862787, 11368003
MAR01121 | 12-keto-LTB4 + GSH <-> 12-oxo-c-LTB3 | endoplasmic reticulum | 2.5.1.18 | MGST1 or GSTO2 or GSTP1 or MGST2 or GSTT2 or GSTZ1 or GSTT2B or GSTM1 or GSTM5 or GSTM3 or MGST3 or PTGES or GSTO1 or HPGDS or GSTM4 or GSTA4 or GSTA3 or GSTA5 or GSTK1 or GSTM2 or GSTA1 or GSTA2 | 8244977
MAR01105 | leukotriene B4 + NADP+ -> 12-keto-LTB4 + H+ + NADPH | peroxisome | 1.1.1.184 | DHRS4 or CBR1 or CBR3 | 7929234, 1326548
MAR01122 | 12-keto-LTB4 + GSH <-> 12-oxo-c-LTB3 | peroxisome | 2.5.1.18 | MGST1 or GSTO2 or GSTP1 or MGST2 or GSTT2 or GSTZ1 or GSTT2B or GSTM1 or GSTM5 or GSTM3 or MGST3 or PTGES or GSTO1 or HPGDS or GSTM4 or GSTA4 or GSTA3 or GSTA5 or GSTK1 or GSTM2 or GSTA1 or GSTA2 | 8244977
MAR01125 | 10,11-dihydro-12R-hydroxy-LTC4 + NADP+ <-> 12-oxo-c-LTB3 + H+ + NADPH | peroxisome | 1.1.1.184 | DHRS4 or CBR1 or CBR3 | 8244977
MAR01230 | 12-keto-LTB4 + H+ + NADH -> 10,11-dihydro-12-oxo-LTB4 + NAD+ | peroxisome | 1.3.1.- | PTGR1 or HSD17B12 or TECRL | 9862787, 8244977
MAR01233 | 10,11-dihydro-12-oxo-LTB4 + H+ + NADPH -> 10,11-dihydro-LTB4 + NADP+ | peroxisome | 1.1.1.184 | DHRS4 or CBR1 or CBR3 | 9862787, 8244977 Closed in the default model.
MAR01282 | 10,11-dihydro-12-epi-LTB4 + NADP+ <-> 10,11-dihydro-12-oxo-LTB4 + H+ + NADPH | peroxisome | 1.1.1.184 | DHRS4 or CBR1 or CBR3 | -
MAR01106 | leukotriene B4 + NAD+ -> 12-keto-LTB4 + H+ + NADH | peroxisome | 1.1.1.184 | DHRS4 or CBR1 or CBR3 | 9862787, 11368003, 9799565 Closed in the default model.
MAR01116 | 12-oxo-10,11-dihydro-20-COOH-LTB4 + NADP+ <-> 12-oxo-20-carboxy-LTB4 + H+ + NADPH | cytosol | 1.1.1.184 | DHRS4 or CBR1 or CBR3 | 8244977, 9862787
MAR01117 | 12-oxo-10,11-dihydro-20-COOH-LTB4 + NADP+ <-> 12-oxo-20-carboxy-LTB4 + H+ + NADPH | endoplasmic reticulum | 1.1.1.184 | DHRS4 or CBR1 or CBR3 | 8244977, 9862787
MAR01127 | H+ + leukotriene B4 + NADPH + O2 -> 20-OH-LTB4 + H2O + NADP+ | mitochondria | 1.14.13.30 | CYP4F11 or CYP4F22 or CYP4F2 or CYP4F8 or CYP4F3 | - Closed in the default model.
MAR01130 | 20-OH-LTB4 + NAD+ -> 20-oxo-LTB4 + H+ + NADH | mitochondria | 1.1.1.1 | ADHFE1 or ADH6 or ADH1A or ADH7 or ADH1B or ADH5 or ADH4 or ADH1C | 9862787, 11368003, 9799565 Closed in the default model.
MAR01128 | H+ + leukotriene B4 + NADPH + O2 -> 20-OH-LTB4 + H2O + NADP+ | endoplasmic reticulum | 1.14.13.30 | CYP4F11 or CYP4F22 or CYP4F2 or CYP4F8 or CYP4F3 | - Closed in the default model.
MAR01131 | 20-OH-LTB4 + NAD+ -> 20-oxo-LTB4 + H+ + NADH | endoplasmic reticulum | 1.1.1.1 | ADHFE1 or ADH6 or ADH1A or ADH7 or ADH1B or ADH5 or ADH4 or ADH1C | 9862787, 11368003, 9799565 Closed in the default model.
MAR01138 | 20-OH-LTB4 + H+ + NADPH + O2 -> 20-dihydroxy-LTB4 + H2O + NADP+ | endoplasmic reticulum | 1.14.13.30 | CYP4F11 or CYP4F22 or CYP4F2 or CYP4F8 or CYP4F3 | 9799565, 9862787, 11368003 Closed in the default model.
MAR01136 | 20-dihydroxy-LTB4 -> 20-oxo-LTB4 + H2O | endoplasmic reticulum | - | - | 9799565, 9862787, 11368003 Closed in the default model.
MAR01140 | 20-dihydroxy-LTB4 + H+ + NADPH + O2 -> 20-trihydroxy-LTB4 + H2O + NADP+ | endoplasmic reticulum | 1.14.13.30 | CYP4F11 or CYP4F22 or CYP4F2 or CYP4F8 or CYP4F3 | 9799565, 9862787, 11368003 Closed in the default model.
MAR01134 | 20-COOH-LTB4 + 2 H+ + NADH -> 20-oxo-LTB4 + H2O + NAD+ | endoplasmic reticulum | 1.2.1.3 | ALDH3A2 or ALDH2 or ALDH1B1 or ALDH9A1 or ALDH7A1 | 9799565, 9862787, 11368003 Closed in the default model.
MAR01142 | 20-COOH-LTB4 + H+ + H2O -> 20-trihydroxy-LTB4 | endoplasmic reticulum | - | - | 9799565, 9862787, 11368003 Closed in the default model.
MAR01146 | 5-oxo-6-trans-LTB4 + H+ + NADPH <-> 6-trans-LTB4 + NADP+ | cytosol | 1.1.1.184 | DHRS4 or CBR1 or CBR3 | 9694844
MAR01147 | 5-oxo-6-trans-LTB4 + H+ + NADPH <-> 6-trans-LTB4 + NADP+ | mitochondria | 1.1.1.184 | DHRS4 or CBR1 or CBR3 | 9694844
MAR01148 | 5-oxo-6-trans-LTB4 + H+ + NADPH <-> 6-trans-LTB4 + NADP+ | peroxisome | 1.1.1.184 | DHRS4 or CBR1 or CBR3 | 9694844
MAR01149 | 5-oxo-6-trans-LTB4 + H+ + NADPH <-> 6,7-dihydro-5-oxo-LTB4 + NADP+ | cytosol | - | CYP3A43 or CYP2D6 or CYP3A5 or CYP2C18 or CYP2E1 or CYP2J2 or CYP19A1 or CYP1B1 or CYP2C9 or CYP2C8 or CYP1A1 or CYP1A2 or CYP4B1 or CYP2U1 or CYP3A4 or CYP3A7 or CYP2S1 or CYP4F11 or CYP4Z1 or CYP4F12 or CYP4X1 or CYP4F8 or CYP2B6 or CYP2F1 or CYP2A13 or CYP2A7 or CYP2A6 or CYP3A7-CYP3A51P | -
MAR01153 | 6,7-dihydro-5-oxo-LTB4 + H+ + NADPH <-> 6,7-dihydro-LTB4 + NADP+ | cytosol | 1.14.14.1 | CYP3A43 or CYP2D6 or CYP3A5 or CYP2C18 or CYP2E1 or CYP2J2 or CYP19A1 or CYP1B1 or CYP2C9 or CYP2C8 or CYP1A1 or CYP1A2 or CYP4B1 or CYP2U1 or CYP3A4 or CYP3A7 or CYP2C19 or CYP2S1 or CYP4F11 or CYP4Z1 or CYP4F12 or CYP4X1 or CYP4F8 or CYP2B6 or CYP2F1 or CYP2A13 or CYP2A7 or CYP2A6 or CYP3A7-CYP3A51P | 9694844
MAR01157 | 5-oxo-12(R)-hydroxy-eicosa-(8E,10E,14Z)-trienoyl-CoA + AMP + PPi <-> 6,7-dihydro-5-oxo-LTB4 + ATP + CoA | cytosol | 6.2.1.3 | ACSL4 or ACSBG1 or ACSL3 or ACSBG2 or SLC27A2 or ACSL1 or ACSL6 or ACSL5 or MEIKIN | 9784915
MAR01150 | 5-oxo-6-trans-LTB4 + H+ + NADPH <-> 6,7-dihydro-5-oxo-LTB4 + NADP+ | mitochondria | - | CYP3A43 or CYP2D6 or CYP3A5 or CYP2C18 or CYP2E1 or CYP2J2 or CYP19A1 or CYP1B1 or CYP2C9 or CYP2C8 or CYP1A1 or CYP1A2 or CYP4B1 or CYP2U1 or CYP3A4 or CYP3A7 or CYP2S1 or CYP4F11 or CYP4Z1 or CYP4F12 or CYP4X1 or CYP4F8 or CYP2B6 or CYP2F1 or CYP2A13 or CYP2A7 or CYP2A6 or CYP3A7-CYP3A51P | -
MAR01154 | 6,7-dihydro-5-oxo-LTB4 + H+ + NADPH <-> 6,7-dihydro-LTB4 + NADP+ | mitochondria | 1.14.14.1 | CYP3A43 or CYP2D6 or CYP3A5 or CYP2C18 or CYP2E1 or CYP2J2 or CYP19A1 or CYP1B1 or CYP2C9 or CYP2C8 or CYP1A1 or CYP1A2 or CYP4B1 or CYP2U1 or CYP3A4 or CYP3A7 or CYP2C19 or CYP2S1 or CYP4F11 or CYP4Z1 or CYP4F12 or CYP4X1 or CYP4F8 or CYP2B6 or CYP2F1 or CYP2A13 or CYP2A7 or CYP2A6 or CYP3A7-CYP3A51P | 9694844
MAR01151 | 5-oxo-6-trans-LTB4 + H+ + NADPH <-> 6,7-dihydro-5-oxo-LTB4 + NADP+ | endoplasmic reticulum | - | CYP3A43 or CYP2D6 or CYP3A5 or CYP2C18 or CYP2E1 or CYP2J2 or CYP19A1 or CYP1B1 or CYP2C9 or CYP2C8 or CYP1A1 or CYP1A2 or CYP4B1 or CYP2U1 or CYP3A4 or CYP3A7 or CYP2S1 or CYP4F11 or CYP4Z1 or CYP4F12 or CYP4X1 or CYP4F8 or CYP2B6 or CYP2F1 or CYP2A13 or CYP2A7 or CYP2A6 or CYP3A7-CYP3A51P | -
MAR01155 | 6,7-dihydro-5-oxo-LTB4 + H+ + NADPH <-> 6,7-dihydro-LTB4 + NADP+ | endoplasmic reticulum | 1.14.14.1 | CYP3A43 or CYP2D6 or CYP3A5 or CYP2C18 or CYP2E1 or CYP2J2 or CYP19A1 or CYP1B1 or CYP2C9 or CYP2C8 or CYP1A1 or CYP1A2 or CYP4B1 or CYP2U1 or CYP3A4 or CYP3A7 or CYP2C19 or CYP2S1 or CYP4F11 or CYP4Z1 or CYP4F12 or CYP4X1 or CYP4F8 or CYP2B6 or CYP2F1 or CYP2A13 or CYP2A7 or CYP2A6 or CYP3A7-CYP3A51P | 9694844
MAR01152 | 5-oxo-6-trans-LTB4 + H+ + NADPH <-> 6,7-dihydro-5-oxo-LTB4 + NADP+ | peroxisome | - | CYP3A43 or CYP2D6 or CYP3A5 or CYP2C18 or CYP2E1 or CYP2J2 or CYP19A1 or CYP1B1 or CYP2C9 or CYP2C8 or CYP1A1 or CYP1A2 or CYP4B1 or CYP2U1 or CYP3A4 or CYP3A7 or CYP2S1 or CYP4F11 or CYP4Z1 or CYP4F12 or CYP4X1 or CYP4F8 or CYP2B6 or CYP2F1 or CYP2A13 or CYP2A7 or CYP2A6 or CYP3A7-CYP3A51P | -
MAR01156 | 6,7-dihydro-5-oxo-LTB4 + H+ + NADPH <-> 6,7-dihydro-LTB4 + NADP+ | peroxisome | 1.14.14.1 | CYP3A43 or CYP2D6 or CYP3A5 or CYP2C18 or CYP2E1 or CYP2J2 or CYP19A1 or CYP1B1 or CYP2C9 or CYP2C8 or CYP1A1 or CYP1A2 or CYP4B1 or CYP2U1 or CYP3A4 or CYP3A7 or CYP2C19 or CYP2S1 or CYP4F11 or CYP4Z1 or CYP4F12 or CYP4X1 or CYP4F8 or CYP2B6 or CYP2F1 or CYP2A13 or CYP2A7 or CYP2A6 or CYP3A7-CYP3A51P | 9694844
MAR01158 | 5-oxo-12(R)-hydroxy-eicosa-(8E,10E,14Z)-trienoyl-CoA + AMP + PPi -> 6,7-dihydro-5-oxo-LTB4 + ATP + CoA | mitochondria | 6.2.1.3 | ACSL4 or ACSBG1 or ACSL3 or ACSBG2 or SLC27A2 or ACSL1 or ACSL6 or ACSL5 or MEIKIN | 9784915 Closed in the default model.
MAR01159 | 5-oxo-12(R)-hydroxy-eicosa-(8E,10E,14Z)-trienoyl-CoA + AMP + PPi -> 6,7-dihydro-5-oxo-LTB4 + ATP + CoA | endoplasmic reticulum | 6.2.1.3 | ACSL4 or ACSBG1 or ACSL3 or ACSBG2 or SLC27A2 or ACSL1 or ACSL6 or ACSL5 or MEIKIN | 9784915 Closed in the default model.
MAR01160 | 5-oxo-12(R)-hydroxy-eicosa-(8E,10E,14Z)-trienoyl-CoA + AMP + PPi -> 6,7-dihydro-5-oxo-LTB4 + ATP + CoA | peroxisome | 6.2.1.3 | ACSL4 or ACSBG1 or ACSL3 or ACSBG2 or SLC27A2 or ACSL1 or ACSL6 or ACSL5 or MEIKIN | 9784915 Closed in the default model.
MAR01161 | 5-oxo-12(R)-hydroxy-eicosa-(8E,10E,14Z)-trienoyl-CoA + O2 -> 5-oxo-12(R)-hydroxy-eicosa-(2E,8E,10E,14Z)-tetraenoyl-CoA + H2O2 | mitochondria | 1.3.3.6 | ACOX3 or ACOX1 | 7649996
MAR01163 | 5-oxo-12(R)-hydroxy-eicosa-(2E,8E,10E,14Z)-tetraenoyl-CoA + H2O -> 3(S),12(R)-dihydroxy-5-oxo-eicosa-(8E,10E,14Z)-trienoyl-CoA | mitochondria | 4.2.1.17 | HADHA and EHHADH and ECHS1 | 7649996
MAR01165 | 3(S),12(R)-dihydroxy-5-oxo-eicosa-(8E,10E,14Z)-trienoyl-CoA + NAD+ -> 3,5-dioxo-12(R)-hydroxy-eicosa-(8E,10E,14Z)-trienoyl-CoA + H+ + NADH | mitochondria | 1.1.1.35, 1.1.1.211 | HSD17B10 and HADHA and HADH | 7649996
MAR01167 | 3,5-dioxo-12(R)-hydroxy-eicosa-(8E,10E,14Z)-trienoyl-CoA + CoA -> 3-oxo-10(R)-hydroxy-octadeca-(6E,8E,12Z)-trienoyl-CoA + acetyl-CoA | mitochondria | 2.3.1.16, 1.1.1.211 | HADHA and HADHB and ACAA2 | 7649996
MAR01170 | 3-oxo-10(R)-hydroxy-octadeca-(6E,8E,12Z)-trienoyl-CoA + H2O -> 3-oxo-10(R)-hydroxy-octadeca-(6E,8E,12Z)-trienoate + CoA + H+ | mitochondria | 3.1.2.2 | ACOT7 or ACOT2 or BAAT or ACOT4 or ACOT1 or ACOT6 | 11673457
MAR01162 | 5-oxo-12(R)-hydroxy-eicosa-(8E,10E,14Z)-trienoyl-CoA + O2 -> 5-oxo-12(R)-hydroxy-eicosa-(2E,8E,10E,14Z)-tetraenoyl-CoA + H2O2 | peroxisome | 1.3.3.6 | ACOX3 or ACOX1 | 7649996
MAR01164 | 5-oxo-12(R)-hydroxy-eicosa-(2E,8E,10E,14Z)-tetraenoyl-CoA + H2O -> 3(S),12(R)-dihydroxy-5-oxo-eicosa-(8E,10E,14Z)-trienoyl-CoA | peroxisome | 4.2.1.17 | HADHA and EHHADH and ECI1 and ECI2 | 7649996
MAR01166 | 3(S),12(R)-dihydroxy-5-oxo-eicosa-(8E,10E,14Z)-trienoyl-CoA + NAD+ -> 3,5-dioxo-12(R)-hydroxy-eicosa-(8E,10E,14Z)-trienoyl-CoA + H+ + NADH | peroxisome | 1.1.1.35, 1.1.1.211 | ACAA1 and EHHADH and HSD17B4 | 7649996
MAR01168 | 3,5-dioxo-12(R)-hydroxy-eicosa-(8E,10E,14Z)-trienoyl-CoA + CoA -> 3-oxo-10(R)-hydroxy-octadeca-(6E,8E,12Z)-trienoyl-CoA + acetyl-CoA | peroxisome | 2.3.1.16 | ACAA1 and MYO5B | 7649996
MAR01171 | 3-oxo-10(R)-hydroxy-octadeca-(6E,8E,12Z)-trienoyl-CoA + H2O -> 3-oxo-10(R)-hydroxy-octadeca-(6E,8E,12Z)-trienoate + CoA + H+ | peroxisome | 3.1.2.2 | ACOT7 or ACOT2 or BAAT or ACOT4 or ACOT1 or ACOT6 | 11673457
MAR01186 | 5-oxo-(6E)-12-epi-LTB4 <-> 5-oxo-12-HETE | cytosol | - | - | 1326548, 7929234
MAR01190 | 5-oxo-(6E)-12-epi-LTB4 + H+ + NADPH <-> 6-trans-12-epi-LTB4 + NADP+ | cytosol | 1.1.1.184 | DHRS4 or CBR1 or CBR3 | 9694844
MAR01191 | 5-oxo-(6E)-12-epi-LTB4 + H+ + NADPH <-> 6-trans-12-epi-LTB4 + NADP+ | mitochondria | 1.1.1.184 | DHRS4 or CBR1 or CBR3 | 9694844
MAR01192 | 5-oxo-(6E)-12-epi-LTB4 + H+ + NADPH <-> 6-trans-12-epi-LTB4 + NADP+ | peroxisome | 1.1.1.184 | DHRS4 or CBR1 or CBR3 | 9694844
MAR01193 | 5-oxo-(6E)-12-epi-LTB4 + H+ + NADPH <-> 6,7-dihydro-5-oxo-12-epi-LTB4 + NADP+ | cytosol | 1.14.14.1 | CYP3A43 or CYP2D6 or CYP3A5 or CYP2C18 or CYP2E1 or CYP2J2 or CYP19A1 or CYP1B1 or CYP2C9 or CYP2C8 or CYP1A1 or CYP1A2 or CYP4B1 or CYP2U1 or CYP3A4 or CYP3A7 or CYP2C19 or CYP2S1 or CYP4F11 or CYP4Z1 or CYP4F12 or CYP4X1 or CYP4F8 or CYP2B6 or CYP2F1 or CYP2A13 or CYP2A7 or CYP2A6 or CYP3A7-CYP3A51P | 9694844
MAR01197 | 6,7-dihydro-12-epi-LTB4 + NADP+ <-> 6,7-dihydro-5-oxo-12-epi-LTB4 + H+ + NADPH | cytosol | - | - | -
MAR01200 | 5-oxo-12(S)-hydroxy-eicosa-(8E,10E,14Z)-trienoyl-CoA + AMP + PPi <-> 6,7-dihydro-5-oxo-12-epi-LTB4 + ATP + CoA | cytosol | 6.2.1.3 | ACSL4 or ACSBG1 or ACSL3 or ACSBG2 or SLC27A2 or ACSL1 or ACSL6 or ACSL5 or MEIKIN | 9784915
MAR01194 | 5-oxo-(6E)-12-epi-LTB4 + H+ + NADPH <-> 6,7-dihydro-5-oxo-12-epi-LTB4 + NADP+ | mitochondria | 1.14.14.1 | CYP3A43 or CYP2D6 or CYP3A5 or CYP2C18 or CYP2E1 or CYP2J2 or CYP19A1 or CYP1B1 or CYP2C9 or CYP2C8 or CYP1A1 or CYP1A2 or CYP4B1 or CYP2U1 or CYP3A4 or CYP3A7 or CYP2C19 or CYP2S1 or CYP4F11 or CYP4Z1 or CYP4F12 or CYP4X1 or CYP4F8 or CYP2B6 or CYP2F1 or CYP2A13 or CYP2A7 or CYP2A6 or CYP3A7-CYP3A51P | 9694844
MAR01198 | 6,7-dihydro-12-epi-LTB4 + NADP+ <-> 6,7-dihydro-5-oxo-12-epi-LTB4 + H+ + NADPH | mitochondria | - | - | -
MAR01201 | 5-oxo-12(S)-hydroxy-eicosa-(8E,10E,14Z)-trienoyl-CoA + AMP + PPi <-> 6,7-dihydro-5-oxo-12-epi-LTB4 + ATP + CoA | mitochondria | 6.2.1.3 | ACSL4 or ACSBG1 or ACSL3 or ACSBG2 or SLC27A2 or ACSL1 or ACSL6 or ACSL5 or MEIKIN | 9784915
MAR01195 | 5-oxo-(6E)-12-epi-LTB4 + H+ + NADPH <-> 6,7-dihydro-5-oxo-12-epi-LTB4 + NADP+ | endoplasmic reticulum | 1.14.14.1 | CYP3A43 or CYP2D6 or CYP3A5 or CYP2C18 or CYP2E1 or CYP2J2 or CYP19A1 or CYP1B1 or CYP2C9 or CYP2C8 or CYP1A1 or CYP1A2 or CYP4B1 or CYP2U1 or CYP3A4 or CYP3A7 or CYP2C19 or CYP2S1 or CYP4F11 or CYP4Z1 or CYP4F12 or CYP4X1 or CYP4F8 or CYP2B6 or CYP2F1 or CYP2A13 or CYP2A7 or CYP2A6 or CYP3A7-CYP3A51P | 9694844
MAR01202 | 5-oxo-12(S)-hydroxy-eicosa-(8E,10E,14Z)-trienoyl-CoA + AMP + PPi <-> 6,7-dihydro-5-oxo-12-epi-LTB4 + ATP + CoA | endoplasmic reticulum | 6.2.1.3 | ACSL4 or ACSBG1 or ACSL3 or ACSBG2 or SLC27A2 or ACSL1 or ACSL6 or ACSL5 or MEIKIN | 9784915
MAR01196 | 5-oxo-(6E)-12-epi-LTB4 + H+ + NADPH <-> 6,7-dihydro-5-oxo-12-epi-LTB4 + NADP+ | peroxisome | 1.14.14.1 | CYP3A43 or CYP2D6 or CYP3A5 or CYP2C18 or CYP2E1 or CYP2J2 or CYP19A1 or CYP1B1 or CYP2C9 or CYP2C8 or CYP1A1 or CYP1A2 or CYP4B1 or CYP2U1 or CYP3A4 or CYP3A7 or CYP2C19 or CYP2S1 or CYP4F11 or CYP4Z1 or CYP4F12 or CYP4X1 or CYP4F8 or CYP2B6 or CYP2F1 or CYP2A13 or CYP2A7 or CYP2A6 or CYP3A7-CYP3A51P | 9694844
MAR01199 | 6,7-dihydro-12-epi-LTB4 + NADP+ <-> 6,7-dihydro-5-oxo-12-epi-LTB4 + H+ + NADPH | peroxisome | - | - | -
MAR01203 | 5-oxo-12(S)-hydroxy-eicosa-(8E,10E,14Z)-trienoyl-CoA + AMP + PPi <-> 6,7-dihydro-5-oxo-12-epi-LTB4 + ATP + CoA | peroxisome | 6.2.1.3 | ACSL4 or ACSBG1 or ACSL3 or ACSBG2 or SLC27A2 or ACSL1 or ACSL6 or ACSL5 or MEIKIN | 9784915
MAR01204 | 5-oxo-12(S)-hydroxy-eicosa-(8E,10E,14Z)-trienoyl-CoA + O2 -> 5-oxo-12(S)-hydroxy-eicosa-(2E,8E,10E,14Z)-tetraenoyl-CoA + H2O2 | mitochondria | 1.3.3.6 | ACOX3 or ACOX1 | 7649996
MAR01206 | 5-oxo-12(S)-hydroxy-eicosa-(2E,8E,10E,14Z)-tetraenoyl-CoA + H2O -> 3(S),12(S)-dihydroxy-5-oxo-eicosa-(8E,10E,14Z)-trienoyl-CoA | mitochondria | 4.2.1.17 | HADHA and EHHADH and ECHS1 | 7649996
MAR01208 | 3(S),12(S)-dihydroxy-5-oxo-eicosa-(8E,10E,14Z)-trienoyl-CoA + NAD+ -> 3,5-dioxo-12(S)-hydroxy-eicosa-(8E,10E,14Z)-trienoyl-CoA + H+ + NADH | mitochondria | 1.1.1.35, 1.1.1.211 | HSD17B10 and HADHA and HADH | 7649996
MAR01210 | 3,5-dioxo-12(S)-hydroxy-eicosa-(8E,10E,14Z)-trienoyl-CoA + CoA -> 3-oxo-10(S)-hydroxy-octadeca-(6E,8E,12Z)-trienoyl-CoA + acetyl-CoA | mitochondria | 2.3.1.16, 1.1.1.211 | HADHA and HADHB and ACAA2 | 7649996
MAR01212 | 3-oxo-10(S)-hydroxy-octadeca-(6E,8E,12Z)-trienoyl-CoA + H2O -> 3-oxo-10(S)-hydroxy-octadeca-(6E,8E,12Z)-trienoate + CoA + H+ | mitochondria | 3.1.2.2 | ACOT7 or ACOT2 or BAAT or ACOT4 or ACOT1 or ACOT6 | 11673457
MAR01205 | 5-oxo-12(S)-hydroxy-eicosa-(8E,10E,14Z)-trienoyl-CoA + O2 -> 5-oxo-12(S)-hydroxy-eicosa-(2E,8E,10E,14Z)-tetraenoyl-CoA + H2O2 | peroxisome | 1.3.3.6 | ACOX3 or ACOX1 | 7649996
MAR01207 | 5-oxo-12(S)-hydroxy-eicosa-(2E,8E,10E,14Z)-tetraenoyl-CoA + H2O -> 3(S),12(S)-dihydroxy-5-oxo-eicosa-(8E,10E,14Z)-trienoyl-CoA | peroxisome | 4.2.1.17 | HADHA and EHHADH and ECI1 and ECI2 | 7649996
MAR01209 | 3(S),12(S)-dihydroxy-5-oxo-eicosa-(8E,10E,14Z)-trienoyl-CoA + NAD+ -> 3,5-dioxo-12(S)-hydroxy-eicosa-(8E,10E,14Z)-trienoyl-CoA + H+ + NADH | peroxisome | 1.1.1.35, 1.1.1.211 | ACAA1 and EHHADH and HSD17B4 | 7649996
MAR01211 | 3,5-dioxo-12(S)-hydroxy-eicosa-(8E,10E,14Z)-trienoyl-CoA + CoA -> 3-oxo-10(S)-hydroxy-octadeca-(6E,8E,12Z)-trienoyl-CoA + acetyl-CoA | peroxisome | 2.3.1.16 | ACAA1 and MYO5B | 7649996
MAR01213 | 3-oxo-10(S)-hydroxy-octadeca-(6E,8E,12Z)-trienoyl-CoA + H2O -> 3-oxo-10(S)-hydroxy-octadeca-(6E,8E,12Z)-trienoate + CoA + H+ | peroxisome | 3.1.2.2 | ACOT7 or ACOT2 or BAAT or ACOT4 or ACOT1 or ACOT6 | 11673457
MAR01245 | 20-COOH-10,11-dihydro-LTB4 + NADP+ -> 20-COOH-LTB4 + H+ + NADPH | mitochondria | 1.1.1.184 | DHRS4 or CBR1 or CBR3 | 9862787, 8847485
MAR01133 | 20-COOH-LTB4 + 2 H+ + NADH -> 20-oxo-LTB4 + H2O + NAD+ | mitochondria | 1.2.1.3 | ALDH3A2 or ALDH2 or ALDH1B1 or ALDH9A1 or ALDH7A1 | 9799565, 9862787, 11368003 Closed in the default model.
MAR01247 | 20-COOH-LTB4 + CoA + FAD + H2O + NAD+ -> 18-COOH-LTB4 + acetyl-CoA + FADH2 + H+ + NADH | mitochondria | - | - | -
MAR01249 | 20-COOH-LTB4 + ATP + CoA <-> 20-CoA-20-oxo-LTB4 + AMP + PPi | mitochondria | 6.2.1.3 | ACSL4 or ACSBG1 or ACSL3 or ACSBG2 or SLC27A2 or ACSL1 or ACSL6 or ACSL5 or MEIKIN | 9784915
MAR01253 | 20-CoA-20-oxo-LTB4 + O2 -> (18E)-20-oxo-20-CoA-LTB4 + H2O2 | mitochondria | 1.3.3.6 | ACOX3 or ACOX1 | 12054595
MAR01255 | (18E)-20-oxo-20-CoA-LTB4 + H2O -> 20-CoA-20-oxo-18r-hydroxy-LTB4 | mitochondria | 4.2.1.17 | HADHA and EHHADH and ECHS1 | 12054595
MAR01257 | 20-CoA-20-oxo-18r-hydroxy-LTB4 + NAD+ -> 18,20-dioxo-20-CoA-LTB4 + H+ + NADH | mitochondria | 1.1.1.35, 1.1.1.211 | HSD17B10 and HADHA and HADH | 12054595
MAR01259 | 18,20-dioxo-20-CoA-LTB4 + CoA -> 18-CoA-18-oxo-dinor-LTB4 + acetyl-CoA | mitochondria | 2.3.1.16, 1.1.1.211 | HADHA and HADHB and ACAA2 | 12054595
MAR01261 | 18-CoA-18-oxo-dinor-LTB4 + H2O -> CoA + H+ + omega-carboxy-trinor-LTB4 | mitochondria | 3.1.2.2 | ACOT7 or ACOT2 or BAAT or ACOT4 or ACOT1 or ACOT6 | 11673457
MAR01246 | 20-COOH-10,11-dihydro-LTB4 + NADP+ -> 20-COOH-LTB4 + H+ + NADPH | peroxisome | 1.1.1.184 | DHRS4 or CBR1 or CBR3 | 9862787, 8847485 Closed in the default model.
MAR01251 | 20-COOH-LTB4 + ATP + CoA <-> 20-CoA-20-oxo-LTB4 + AMP + PPi | peroxisome | 6.2.1.3 | ACSL4 or ACSBG1 or ACSL3 or ACSBG2 or SLC27A2 or ACSL1 or ACSL6 or ACSL5 or MEIKIN | 9784915
MAR01254 | 20-CoA-20-oxo-LTB4 + O2 -> (18E)-20-oxo-20-CoA-LTB4 + H2O2 | peroxisome | 1.3.3.6 | ACOX3 or ACOX1 | 12054595
MAR01256 | (18E)-20-oxo-20-CoA-LTB4 + H2O -> 20-CoA-20-oxo-18r-hydroxy-LTB4 | peroxisome | 4.2.1.17 | HADHA and EHHADH and ECI1 and ECI2 | 12054595
MAR01258 | 20-CoA-20-oxo-18r-hydroxy-LTB4 + NAD+ -> 18,20-dioxo-20-CoA-LTB4 + H+ + NADH | peroxisome | 1.1.1.35, 1.1.1.211 | ACAA1 and EHHADH and HSD17B4 | 12054595
MAR01260 | 18,20-dioxo-20-CoA-LTB4 + CoA -> 18-CoA-18-oxo-dinor-LTB4 + acetyl-CoA | peroxisome | 2.3.1.16 | ACAA1 and MYO5B | 12054595
MAR01262 | 18-CoA-18-oxo-dinor-LTB4 + H2O -> CoA + H+ + omega-carboxy-trinor-LTB4 | peroxisome | 3.1.2.2 | ACOT7 or ACOT2 or BAAT or ACOT4 or ACOT1 or ACOT6 | 11673457
MAR01250 | 20-COOH-LTB4 + ATP + CoA -> 20-CoA-20-oxo-LTB4 + AMP + PPi | endoplasmic reticulum | 6.2.1.3 | ACSL4 or ACSBG1 or ACSL3 or ACSBG2 or SLC27A2 or ACSL1 or ACSL6 or ACSL5 or MEIKIN | 9784915 Closed in the default model.
MAR01263 | 10,11-dihydro-LTB4-CoA + AMP + PPi -> 10,11-dihydro-LTB4 + ATP + CoA | cytosol | 6.2.1.3 | ACSL4 or ACSBG1 or ACSL3 or ACSBG2 or SLC27A2 or ACSL1 or ACSL6 or ACSL5 or MEIKIN | 9784915 Closed in the default model.
MAR01264 | 10,11-dihydro-LTB4-CoA + AMP + PPi -> 10,11-dihydro-LTB4 + ATP + CoA | mitochondria | 6.2.1.3 | ACSL4 or ACSBG1 or ACSL3 or ACSBG2 or SLC27A2 or ACSL1 or ACSL6 or ACSL5 or MEIKIN | 9784915 Closed in the default model.
MAR01265 | 10,11-dihydro-LTB4-CoA + AMP + PPi -> 10,11-dihydro-LTB4 + ATP + CoA | endoplasmic reticulum | 6.2.1.3 | ACSL4 or ACSBG1 or ACSL3 or ACSBG2 or SLC27A2 or ACSL1 or ACSL6 or ACSL5 or MEIKIN | 9784915 Closed in the default model.
MAR01235 | 10,11-dihydro-LTB4 + H+ + NADPH + O2 -> 20-OH-10,11-dihydro-LTB4 + H2O + NADP+ | endoplasmic reticulum | 1.14.13.30 | CYP4F11 or CYP4F22 or CYP4F2 or CYP4F8 or CYP4F3 | 9862787, 8244977 Closed in the default model.
MAR01237 | 20-OH-10,11-dihydro-LTB4 + H+ + NADPH + O2 -> 10,11-dihydro-20-dihydroxy-LTB4 + H2O + NADP+ | endoplasmic reticulum | 1.14.13.30 | CYP4F11 or CYP4F22 or CYP4F2 or CYP4F8 or CYP4F3 | 9862787, 8244977 Closed in the default model.
MAR01239 | 10,11-dihydro-20-dihydroxy-LTB4 + H+ + NADPH + O2 -> 10,11-dihydro-20-trihydroxy-LTB4 + H2O + NADP+ | endoplasmic reticulum | 1.14.13.30 | CYP4F11 or CYP4F22 or CYP4F2 or CYP4F8 or CYP4F3 | 9862787, 8244977 Closed in the default model.
MAR01266 | 10,11-dihydro-LTB4-CoA + AMP + PPi -> 10,11-dihydro-LTB4 + ATP + CoA | peroxisome | 6.2.1.3 | ACSL4 or ACSBG1 or ACSL3 or ACSBG2 or SLC27A2 or ACSL1 or ACSL6 or ACSL5 or MEIKIN | 9784915 Closed in the default model.
MAR01270 | 10,11-dihydro-LTB4-CoA + O2 -> 5(S),12(R)-dihydroxy-eicosa-2,8-trans-6,14-cis-tetraenoyl-CoA + H2O2 | mitochondria | 1.3.3.6 | ACOX3 or ACOX1 | 11368003, 9862787
MAR01272 | 5(S),12(R)-dihydroxy-eicosa-2,8-trans-6,14-cis-tetraenoyl-CoA + H2O -> 3(S),5(S),12(R)-trihydroxy-eicosa-8-trans-6,14-cis-trienoyl-CoA | mitochondria | 4.2.1.17 | HADHA and EHHADH and ECHS1 | 11368003, 9862787
MAR01274 | 3(S),5(S),12(R)-trihydroxy-eicosa-8-trans-6,14-cis-trienoyl-CoA + NAD+ -> 3-oxo-5(S),12(R)-dihydroxy-eicosa-8-trans-6,14-cis-trienoyl-CoA + H+ + NADH | mitochondria | 1.1.1.35, 1.1.1.211 | HSD17B10 and HADHA and HADH | 11368003, 9862787
MAR01276 | 3-oxo-5(S),12(R)-dihydroxy-eicosa-8-trans-6,14-cis-trienoyl-CoA + CoA -> 3(S),10(R)-OH-octadeca-6-trans-4,12-cis-trienoyl-CoA + acetyl-CoA | mitochondria | 2.3.1.16, 1.1.1.211 | HADHA and HADHB and ACAA2 | 9862787, 11368003
MAR01278 | 3(S),10(R)-OH-octadeca-6-trans-4,12-cis-trienoyl-CoA + H2O -> 3(S),10(R)-OH-octadeca-6-trans-4,12-cis-trienoate + CoA + H+ | mitochondria | 3.1.2.2 | ACOT7 or ACOT2 or BAAT or ACOT4 or ACOT1 or ACOT6 | 11673457
MAR01271 | 10,11-dihydro-LTB4-CoA + O2 -> 5(S),12(R)-dihydroxy-eicosa-2,8-trans-6,14-cis-tetraenoyl-CoA + H2O2 | peroxisome | 1.3.3.6 | ACOX3 or ACOX1 | 11368003, 9862787
MAR01273 | 5(S),12(R)-dihydroxy-eicosa-2,8-trans-6,14-cis-tetraenoyl-CoA + H2O -> 3(S),5(S),12(R)-trihydroxy-eicosa-8-trans-6,14-cis-trienoyl-CoA | peroxisome | 4.2.1.17 | HADHA and EHHADH and ECI1 and ECI2 | 11368003, 9862787
MAR01275 | 3(S),5(S),12(R)-trihydroxy-eicosa-8-trans-6,14-cis-trienoyl-CoA + NAD+ -> 3-oxo-5(S),12(R)-dihydroxy-eicosa-8-trans-6,14-cis-trienoyl-CoA + H+ + NADH | peroxisome | 1.1.1.35, 1.1.1.211 | ACAA1 and EHHADH and HSD17B4 | 11368003, 9862787
MAR01277 | 3-oxo-5(S),12(R)-dihydroxy-eicosa-8-trans-6,14-cis-trienoyl-CoA + CoA -> 3(S),10(R)-OH-octadeca-6-trans-4,12-cis-trienoyl-CoA + acetyl-CoA | peroxisome | 2.3.1.16 | ACAA1 and MYO5B | 9862787, 11368003
MAR01279 | 3(S),10(R)-OH-octadeca-6-trans-4,12-cis-trienoyl-CoA + H2O -> 3(S),10(R)-OH-octadeca-6-trans-4,12-cis-trienoate + CoA + H+ | peroxisome | 3.1.2.2 | ACOT7 or ACOT2 or BAAT or ACOT4 or ACOT1 or ACOT6 | 11673457
MAR01280 | 10,11-dihydro-12-epi-LTB4 + NADP+ -> 10,11-dihydro-12-oxo-LTB4 + H+ + NADPH | cytosol | 1.1.1.184 | DHRS4 or CBR1 or CBR3 | - Closed in the default model.
MAR01281 | 10,11-dihydro-12-epi-LTB4 + NADP+ -> 10,11-dihydro-12-oxo-LTB4 + H+ + NADPH | mitochondria | 1.1.1.184 | DHRS4 or CBR1 or CBR3 | - Closed in the default model.
MAR01285 | 10,11-dihydro-12-epi-LTB4 -> 10,11-dihydro-LTB4 | cytosol | - | - | 9862787, 8244977 Closed in the default model.
MAR01287 | H+ + leukotriene E4 + NADPH + O2 -> 20-hydroxy-LTE4 + H2O + NADP+ | peroxisome | 1.14.13.34 | - | 12054595
MAR01288 | 20-hydroxy-LTE4 + NAD+ -> 20-oxo-LTE4 + H+ + NADH | peroxisome | 1.1.1.1 | ADHFE1 or ADH6 or ADH1A or ADH7 or ADH1B or ADH5 or ADH4 or ADH1C | 12054595
MAR01289 | 20-oxo-LTE4 + H2O + NAD+ -> 20-COOH-LTE4 + 2 H+ + NADH | peroxisome | 1.2.1.3 | ALDH3A2 or ALDH2 or ALDH1B1 or ALDH9A1 or ALDH7A1 | 12054595
MAR01290 | 20-COOH-LTE4-CoA + AMP + PPi <-> 20-COOH-LTE4 + ATP + CoA | peroxisome | 6.2.1.3 | ACSL4 or ACSBG1 or ACSL3 or ACSBG2 or SLC27A2 or ACSL1 or ACSL6 or ACSL5 or MEIKIN | 9784915
MAR01291 | 20-COOH-LTE4-CoA + O2 -> (18E)-20-oxo-20-CoA-LTE4 + H2O2 | peroxisome | 1.3.3.6 | ACOX3 or ACOX1 | 12054595
MAR01292 | (18E)-20-oxo-20-CoA-LTE4 + H2O -> 18(R)-hydroxy-20-oxo-20-CoA-LTE4 | peroxisome | 4.2.1.17 | HADHA and EHHADH and ECI1 and ECI2 | 12054595
MAR01293 | 18(R)-hydroxy-20-oxo-20-CoA-LTE4 + NAD+ -> 20-COOH-18-oxo-LTE4-CoA + H+ + NADH | peroxisome | 1.1.1.35, 1.1.1.211 | ACAA1 and EHHADH and HSD17B4 | 12054595, 12054595
MAR01294 | 20-COOH-18-oxo-LTE4-CoA + CoA -> acetyl-CoA + omega-COOH-dinor-LTE4-CoA | peroxisome | 2.3.1.16 | ACAA1 and MYO5B | 12054595
MAR01295 | 18-COOH-LTE4 + CoA + H+ <-> H2O + omega-COOH-dinor-LTE4-CoA | peroxisome | 3.1.2.2 | ACOT7 or ACOT2 or BAAT or ACOT4 or ACOT1 or ACOT6 | 11673457
MAR01296 | O2 + omega-COOH-dinor-LTE4-CoA -> 18-COOH-(16E)-dinor-LTE5-CoA + H2O2 | peroxisome | 1.3.3.6 | ACAA1 or ACOX3 or ACOX1 or ACOX2 | 12054595
MAR01297 | 18-COOH-(15E)-dinor-LTE4-CoA + NADP+ <-> 18-COOH-(16E)-dinor-LTE5-CoA + H+ + NADPH | peroxisome | 1.3.1.34 | DECR1 or DECR2 | 12054595
MAR01298 | 16e-18-oxo-18-CoA-dinor-LTE4 <-> 18-COOH-(15E)-dinor-LTE4-CoA | peroxisome | 5.3.3.8 | HADHA and EHHADH and ECI1 and ECI2 | 12054595
MAR01299 | 16e-18-oxo-18-CoA-dinor-LTE4 + H2O -> 16(S)-hydroxy-18-oxo-18-CoA-LTE4 | peroxisome | 4.2.1.17 | HADHA and EHHADH and ECI1 and ECI2 | 12054595
MAR01300 | 16(S)-hydroxy-18-oxo-18-CoA-LTE4 + NAD+ -> 16,18-oxo-18-CoA-dinor-LTE4 + H+ + NADH | peroxisome | 1.1.1.35, 1.1.1.211 | ACAA1 and EHHADH and HSD17B4 | 12054595, 12054595
MAR01301 | 16e-18-oxo-18-CoA-dinor-LTE4 + CoA + H2O -> acetyl-CoA + 5 H+ + omega-COOH-tetranor-LTE3-CoA | peroxisome | 2.3.1.16 | ACAA1 and MYO5B | -
MAR01303 | 3 H+ + O2 + omega-COOH-tetranor-LTE3-CoA -> (13E)-tetranor-16-oxo-16-CoA-LTE4 + H2O2 | peroxisome | 1.3.3.6 | ACOX3 or ACOX1 | -
MAR01304 | (13E)-tetranor-16-oxo-16-CoA-LTE4 + H2O -> (13E)-tetranor-16-carboxy-LTE4 + CoA + H+ | peroxisome | 3.1.2.2 | ACOT7 or ACOT2 or BAAT or ACOT4 or ACOT1 or ACOT6 | 11673457

Subsystem: Leukotriene metabolism